Cysteine and methionine metabolism in Escherichia coli str. K-12 substr. MG1655
Subsystem of KBase model GCF_000005845.2, a genome-scale metabolic model of Escherichia coli str. K-12 substr. MG1655. It holds 16 reactions and 15 genes.
The model file names no subsystems; reactions are grouped by the subsystem or pathway that their identifiers have in BiGG, VMH, KEGG or MetaCyc, so a group may be only a fragment of its pathway.

reaction | equation | compartment | EC | gene rule | PMID
acetyl-CoA:L-serine O-acetyltransferase | Acetyl-CoA + L-Serine -> CoA + O-Acetyl-L-serine | cytosol | 2.3.1.30 | cysE [b3607] | -
O3-acetyl-L-serine:hydrogen-sulfide 2-amino-2-carboxyethyltransferase | H2S + O-Acetyl-L-serine -> Acetate + L-Cysteine | cytosol | 2.5.1.47, 2.5.1.65 | cysK [b2414] or cysM [b2421] | -
O-Acetyl-L-homoserine succinate-lyase (adding cysteine) | L-Cysteine + O-Acetyl-L-homoserine <-> Acetate + H+ + Cystathionine | cytosol | 2.5.1.48 | metB [b3939] | -
L-Cysteine hydrogen-sulfide-lyase (deaminating; pyruvate-forming) | H2O + L-Cysteine -> NH3 + Pyruvate + H+ + H2S | cytosol | 4.1.99.1, 4.4.1.1, 4.4.1.28 | metC [b3008] | -
5-Methyltetrahydropteroyltri-L-glutamate:L-homocysteine S-methyltransferase | Homocysteine + 5-Methyltetrahydropteroyltri-L-glutamate <-> L-Methionine + Tetrahydropteroyltri-L-glutamate | cytosol | 2.1.1.14 | metE [b3829] | -
S-Adenosyl-L-methionine:L-homocysteine S-methyltransferase | S-Adenosyl-L-methionine + Homocysteine <-> S-Adenosyl-homocysteine + L-Methionine + H+ | cytosol | 2.1.1.10 | mmuM [b0261] | -
S-Adenosyl-L-homocysteine homocysteinylribohydrolase | H2O + S-Adenosyl-homocysteine <-> Adenine + S-Ribosylhomocysteine | cytosol | 3.2.2.9 | mtn [b0159] | -
Methylthioadenosine methylthioribohydrolase | H2O + 5-Methylthioadenosine <-> Adenine + 5-Methylthio-D-ribose | cytosol | 3.2.2.16, 3.2.2.9 | mtn [b0159] | -
ATP:L-methionine S-adenosyltransferase | H2O + ATP + L-Methionine -> Phosphate + PPi + S-Adenosyl-L-methionine + H+ | cytosol | 2.5.1.6 | metK [b2942] | -
S-adenosyl-L-methionine carboxy-lyase [(5-deoxy-5-adenosyl)(3-aminopropyl)methylsulfonium-forming] | S-Adenosyl-L-methionine + H+ -> CO2 + S-Adenosylmethioninamine | cytosol | 4.1.1.50 | speD [b0120] | -
S-Adenosylmethioninamine:putrescine 3-aminopropyltransferase | Putrescine + S-Adenosylmethioninamine -> H+ + 5-Methylthioadenosine + Spermidine | cytosol | 2.5.1.16 | speE [b0121] | -
L-methionine:oxidized-thioredoxin S-oxidoreductase | H2O + L-Methionine + trdox <-> L-Methionine S-oxide + trdrd | cytosol | 1.8.4.13, 1.8.4.14 | msrA [b4219] | -
2-keto-4-methylthiobutyrate transamination | L-Glutamate + 4-methylthio 2-oxobutyrate <-> 2-Oxoglutarate + L-Methionine | cytosol | 2.6.1.5, 2.6.1.57 | ybdL [b0600] | -
5-Methyltetrahydrofolate:L-homocysteine S-methyltransferase | Homocysteine + 5-Methyltetrahydrofolate <-> L-Methionine + Tetrahydrofolate | cytosol | 2.1.1.13 | metH [b4019] | -
Succinyl-CoA:L-homoserine O-succinyltransferase | Succinyl-CoA + L-Homoserine -> CoA + O-Succinyl-L-homoserine | cytosol | 2.3.1.46 | metA [b4013] | -
O-Succinyl-L-homoserine succinate-lyase (deaminating; 2-oxobutanoate-forming) | H2O + O-Succinyl-L-homoserine -> NH3 + Succinate + H+ + 2-Oxobutyrate | cytosol | 2.5.1.48, 4.3.1.- | metB [b3939] | -